Xylan Metabolism in an organism or community that the file does not name
Subsystem of SRR9222136.asm1 (Gibbons-Lab/2021_microbiome_course_data), a genome-scale metabolic model of an organism or community that the file does not name. It holds 4 reactions and 2 genes.
The model file names no subsystems; reactions are grouped by the subsystem or pathway that their identifiers have in BiGG, VMH, KEGG or MetaCyc, so a group may be only a fragment of its pathway.

reaction | equation | compartment | EC | gene rule | PMID
Alpha-glucuronidase, de-branching xylan | H2O + Xylan (4 backbone units, 1 glcur side chain) <-> D-Glucuronate + Xylotetraose | cytosol | - | - | -
Exo-xylosidase | 3 H2O + Xylotetraose <-> 4 D-Xylose | cytosol | - | k141_77_13 or k141_78_121 | -
Exo-xylosidase | 2 H2O + Xylotriose <-> 3 D-Xylose | cytosol | - | k141_77_13 or k141_78_121 | -
Exo-xylosidase | H2O + Xylobiose <-> 2 D-Xylose | cytosol | - | k141_77_13 or k141_78_121 | -

Genes: k141_77_13, k141_78_121